# Valine, leucine and isoleucine biosynthesis - Blochmannia endosymbiont of Polyrhachis (Hedomyrma) turneri 675
KEGG pathway bed00290
Organism: Blochmannia endosymbiont of Polyrhachis (Hedomyrma) turneri 675 (Prokaryotes > Bacteria > Enterobacteria > Blochmanniella)
Genes are placed on KEGG's reference pathway by orthology. The organism may not use every step.
Class: Metabolism > Amino acid metabolism

Valine/isoleucine biosynthesis, pyruvate => valine / 2-oxobutanoate => isoleucine (module M00019, complete in this genome):
1) Pyruvate => (S)-2-Acetolactate. (S)-2-Acetolactate + CO2 <=> 2 Pyruvate (R00226, EC 2.2.1.6). Catalysed by acetolactate synthase I/II/III large subunit: ilvG (BTURN675_592); acetolactate synthase II small subunit: ilvM (BTURN675_591).
2) (S)-2-Acetolactate <=> 3-Hydroxy-3-methyl-2-oxobutanoic acid (R05071, EC 1.1.1.86). Catalysed by ketol-acid reductoisomerase: ilvC (BTURN675_587).
3) 3-Hydroxy-3-methyl-2-oxobutanoic acid <=> (R)-2,3-Dihydroxy-3-methylbutanoate. (R)-2,3-Dihydroxy-3-methylbutanoate + NADP+ <=> 3-Hydroxy-3-methyl-2-oxobutanoic acid + NADPH + H+ (R04440, EC 1.1.1.86). Catalysed by ketol-acid reductoisomerase: ilvC.
* Alternative to steps 2-3: (S)-2-Acetolactate => (R)-2,3-Dihydroxy-3-methylbutanoate. (R)-2,3-Dihydroxy-3-methylbutanoate + NADP+ <=> (S)-2-Acetolactate + NADPH + H+ (R04439, EC 1.1.1.86). Catalysed by ketol-acid reductoisomerase: ilvC.
4) (R)-2,3-Dihydroxy-3-methylbutanoate => 3-Methyl-2-oxobutanoic acid. (R)-2,3-Dihydroxy-3-methylbutanoate <=> 3-Methyl-2-oxobutanoic acid + H2O (R04441, EC 4.2.1.9). Catalysed by dihydroxy-acid dehydratase: ilvD (BTURN675_589).
5) 3-Methyl-2-oxobutanoic acid => L-Valine. L-Valine + 2-Oxoglutarate <=> 3-Methyl-2-oxobutanoic acid + L-Glutamate (R01214, EC 2.6.1.42). Catalysed by branched-chain amino acid aminotransferase: ilvE (BTURN675_590).
6) New starting compound: 2-Oxobutanoate => (S)-2-Aceto-2-hydroxybutanoate. Pyruvate + 2-Oxobutanoate <=> (S)-2-Aceto-2-hydroxybutanoate + CO2 (R08648, EC 2.2.1.6). Catalysed by acetolactate synthase I/II/III large subunit: ilvG; acetolactate synthase II small subunit: ilvM.
7) (S)-2-Aceto-2-hydroxybutanoate <=> (R)-3-Hydroxy-3-methyl-2-oxopentanoate (R05069, EC 1.1.1.86). Catalysed by ketol-acid reductoisomerase: ilvC.
8) (R)-3-Hydroxy-3-methyl-2-oxopentanoate <=> (R)-2,3-Dihydroxy-3-methylpentanoate. (R)-2,3-Dihydroxy-3-methylpentanoate + NADP+ <=> (R)-3-Hydroxy-3-methyl-2-oxopentanoate + NADPH + H+ (R05068, EC 1.1.1.86). Catalysed by ketol-acid reductoisomerase: ilvC.
9) (R)-2,3-Dihydroxy-3-methylpentanoate => (S)-3-Methyl-2-oxopentanoic acid. (R)-2,3-Dihydroxy-3-methylpentanoate <=> (S)-3-Methyl-2-oxopentanoic acid + H2O (R05070, EC 4.2.1.9). Catalysed by dihydroxy-acid dehydratase: ilvD.
10) (S)-3-Methyl-2-oxopentanoic acid => L-Isoleucine. L-Isoleucine + 2-Oxoglutarate <=> (S)-3-Methyl-2-oxopentanoic acid + L-Glutamate (R02199, EC 2.6.1.42). Catalysed by branched-chain amino acid aminotransferase: ilvE.

Leucine biosynthesis, 2-oxoisovalerate => 2-oxoisocaproate (module M00432, complete in this genome):
1) 3-Methyl-2-oxobutanoic acid + Acetyl-CoA => alpha-Isopropylmalate. alpha-Isopropylmalate + CoA <=> Acetyl-CoA + 3-Methyl-2-oxobutanoic acid + H2O (R01213, EC 2.3.3.13). Catalysed by 2-isopropylmalate synthase: leuA (BTURN675_127).
2) alpha-Isopropylmalate <=> (2R,3S)-3-Isopropylmalate. alpha-Isopropylmalate <=> 2-Isopropylmaleate + H2O (R03968, EC 4.2.1.33). Catalysed by 3-isopropylmalate/(R)-2-methylmalate dehydratase large subunit: leuC (BTURN675_125); 3-isopropylmalate/(R)-2-methylmalate dehydratase small subunit: leuD (BTURN675_124). Then: (2R,3S)-3-Isopropylmalate <=> 2-Isopropylmaleate + H2O (R04001, EC 4.2.1.33). Catalysed by 3-isopropylmalate/(R)-2-methylmalate dehydratase large subunit: leuC; 3-isopropylmalate/(R)-2-methylmalate dehydratase small subunit: leuD.
3) (2R,3S)-3-Isopropylmalate => 4-Methyl-2-oxopentanoate. (2R,3S)-3-Isopropylmalate + NAD+ <=> (2S)-2-Isopropyl-3-oxosuccinate + NADH + H+ (R04426, EC 1.1.1.85). Catalysed by 3-isopropylmalate dehydrogenase: leuB (BTURN675_126). Then: 4-Methyl-2-oxopentanoate + CO2 <=> (2S)-2-Isopropyl-3-oxosuccinate (R01652). Non-enzymatic.

Isoleucine biosynthesis, pyruvate => 2-oxobutanoate (module M00535, partly present):
1) Pyruvate => (R)-2-Methylmalate. Reaction R07399. No gene is listed for this step.
2) (R)-2-Methylmalate => 2-Methylmaleate. (R)-2-Methylmalate <=> 2-Methylmaleate + H2O (R03896, EC 4.2.1.35). Catalysed by 3-isopropylmalate/(R)-2-methylmalate dehydratase large subunit: leuC; 3-isopropylmalate/(R)-2-methylmalate dehydratase small subunit: leuD.
3) 2-Methylmaleate => D-erythro-3-Methylmalate. 2-Methylmaleate + H2O <=> D-erythro-3-Methylmalate (R03898, EC 4.2.1.35). Catalysed by 3-isopropylmalate/(R)-2-methylmalate dehydratase large subunit: leuC; 3-isopropylmalate/(R)-2-methylmalate dehydratase small subunit: leuD.
4) D-erythro-3-Methylmalate => 2-Oxobutanoate. 2-Oxobutanoate + CO2 + NADH + H+ <=> D-erythro-3-Methylmalate + NAD+ (R00994, EC 1.1.1.85). Catalysed by 3-isopropylmalate dehydrogenase: leuB.

Further reactions:
* L-Threonine => 2-Oxobutanoate. L-Threonine <=> 2-Oxobutanoate + Ammonia (R00996, EC 4.3.1.19). Catalysed by threonine dehydratase: ilvA (BTURN675_588).
* L-Leucine <=> 4-Methyl-2-oxopentanoate. L-Leucine + 2-Oxoglutarate <=> 4-Methyl-2-oxopentanoate + L-Glutamate (R01090, EC 2.6.1.42). Catalysed by branched-chain amino acid aminotransferase: ilvE.

Modules complete in this genome:
* Valine/isoleucine biosynthesis, pyruvate => valine / 2-oxobutanoate => isoleucine (M00019)
* Isoleucine biosynthesis, threonine => 2-oxobutanoate => isoleucine (M00570)
* Leucine biosynthesis, 2-oxoisovalerate => 2-oxoisocaproate (M00432)
